Fatty Acid Degradation in Pseudomonas putida KT2440
Subsystem of m9-EX_T4hcinnm_e:2.02-EX_fer_e:1.4505Context_Model (extrevaro/e-merlin), a genome-scale metabolic model of Pseudomonas putida KT2440. It holds 3 reactions and 4 genes.
The model file names no subsystems; reactions are grouped by the subsystem or pathway that their identifiers have in BiGG, VMH, KEGG or MetaCyc, so a group may be only a fragment of its pathway.

- ATP C10H12N5O13P3 + CoA + Tetradecanoate (n-C14:0) → AMP C10H12N5O7P + Diphosphate + Tetradecanoyl-CoA (n-C14:0CoA) in the cytosol. Fatty acid  CoA ligase  tetradecanoate, encoded by PP_4549 or PP_4550.
- (S)-3-Hydroxybutanoyl-CoA ⇌ (R)-3-Hydroxybutyryl-CoA in the cytosol. 3 hydroxyacyl CoA dehydratase  3 hydroxybutanoyl CoA, encoded by PP_2136.
- (R)-3-Hydroxybutyryl-CoA + H2O → (R)-3-Hydroxybutanoate + CoA + H+ in the cytosol. R hydroxy acyl CoA thioesterase  C40, encoded by PP_4762.

Genes: PP_4549, PP_4550, PP_4762, PP_2136